# De Novo Triacylglycerol Biosynthesis TG(8:0/22:0/19:0) (SMP0026696, PW027571)

Organism: Homo sapiens
Category: Metabolic

## Description
A triglyceride (TG, triacylglycerol, TAG, or triacylglyceride) is an ester derived from glycerol and three fatty acids. Triglycerides are the main constituents of body fat in humans and other animals, as well as vegetable fat. They are also present in the blood to enable the bidirectional transference of adipose fat and blood glucose from the liver, and are a major component of human skin oils. (Wikipedia) De novo biosynthesis of triglycerides is also known as the phosphatidic acid pathway, and it is mainly associated with the liver and adipose tissue. All membrane-localized enzymes are coloured dark green in the image. First, dihydroxyacetone phosphate (or glycerone phosphate) from glycolysis is used by the cytosolic enzyme glycerol-3-phosphate dehydrogenase [NAD(+)] to synthesize sn-glycerol 3-phosphate. Second, the mitochondrial outer membrane enzyme glycerol-3-phosphate acyltransferase esterifies an acyl-group to the sn-1 position of sn-glycerol 3-phosphate to form 1-acyl-sn-glycerol 3-phosphate (lysophosphatidic acid or LPA). The next three steps are localized to the endoplasmic reticulum membrane. The enzyme 1-acyl-sn-glycerol-3-phosphate acyltransferase converts LPA into phosphatidic acid (1,2-diacyl-sn-glycerol 3-phosphate) by esterifying an acyl-group to the sn-2 position of the glycerol backbone. Next, magnesium-dependent phosphatidate phosphatase catalyzes the conversion of phosphatidic acid into diacylglycerol. Last, the enzyme diacylglycerol O-acyltransferase synthesizes triacylglycerol from diacylglycerol and a fatty acyl-CoA.

## Proteins
Glycerol-3-phosphate acyltransferase 1, mitochondrial (GPAM, Q9HCL2); Glycerol-3-phosphate dehydrogenase [NAD(+)], cytoplasmic (GPD1, P21695); 1-acyl-sn-glycerol-3-phosphate acyltransferase alpha (AGPAT1, Q99943); Diacylglycerol O-acyltransferase 1 (DGAT1, O75907); Phosphatidate phosphatase LPIN1 (LPIN1, Q14693)

## Metabolites
Coenzyme A; DG(8:0/22:0/0:0); Dihydroxyacetone phosphate; Docosanoyl-CoA; Glycerol 3-phosphate; Hydrogen Ion; LPA(8:0/0:0); NAD; NADH; Nonadecanoyl-CoA; Octanoyl-CoA; PA(8:0/22:0); Phosphate; TG(8:0/22:0/19:0); Water

## Reactions
1. NADH + Dihydroxyacetone phosphate + Hydrogen Ion => NAD + Glycerol 3-phosphate; catalyst: Glycerol-3-phosphate dehydrogenase [NAD(+)], cytoplasmic (GPD1)
2. Octanoyl-CoA + Glycerol 3-phosphate => Coenzyme A + LPA(8:0/0:0); catalyst: Glycerol-3-phosphate acyltransferase 1, mitochondrial (GPAM)
3. LPA(8:0/0:0) + Docosanoyl-CoA => Coenzyme A + PA(8:0/22:0); catalyst: 1-acyl-sn-glycerol-3-phosphate acyltransferase alpha (AGPAT1)
4. PA(8:0/22:0) + Water => DG(8:0/22:0/0:0) + Phosphate; catalyst: Phosphatidate phosphatase LPIN1 (LPIN1)
5. Nonadecanoyl-CoA + DG(8:0/22:0/0:0) => Coenzyme A + TG(8:0/22:0/19:0); catalyst: Diacylglycerol O-acyltransferase 1 (DGAT1)

## Linked pathways
Glycolysis via Dihydroxyacetone phosphate

## References
PMID 18238778, PMID 21873652, PMID 16214399, PMID 8944226, PMID 24549054, PMID 7772607, PMID 14702039, PMID 17974005